2702.423 (emmamglass/bacterialvaginosis_interactions): Porphyrin and chlorophyll metabolism
Organism: Gardnerella vaginalis
8 reactions and 9 genes.
The model file names no subsystems; reactions are grouped by the subsystem or pathway that their identifiers have in BiGG, VMH, KEGG or MetaCyc, so a group may be only a fragment of its pathway.
Identifiers like paa:Paes_1535 are KEGG genes, often of other species, which seem to stand in for this genome's matching genes.

- Chlorophyllide + Reducedferredoxin + 2 H+ <-> 2-deacetyl-2-vinyl bacteriochlorophyllide a + Oxidizedferredoxin in the cytosol. 3-vinylbacteriochlorophyllide-a:ferredoxin oxidoreductase, encoded by paa:Paes_1535.
- 2-devinyl-2-hydroxyethylchlorophyllide a + 2 H+ + Reducedferredoxin <-> 3-Hydroxyethylbacteriochlorophyllide a + Oxidizedferredoxin in the cytosol. 3-hydroxyethylbacteriochlorophyllide-a:ferredoxin oxidoreductase, encoded by paa:Paes_1535.
- CoproporphyrinogenIII + 2 S-Adenosyl-L-methionine <-> ProtoporphyrinogenIX + 2 5'-Deoxyadenosine + 2 CO2 + 2 L-Methionine in the cytosol. Coproporphyrinogen-Iii:S-Adenosyl-L-Methionine Oxidoreductase(Decarboxylating) (EC 1.3.98.3, 1.3.99.22), encoded by dfo:Dform_00671.
- Co2+ + Sirohydrochlorin <-> Cobalt-precorrin 2 + 2 H+ in the cytosol. Anaerobic Cobalt Chelatase (EC 4.99.1.3), encoded by kal:KALB_1452.
- Cobalt-precorrin 5B + S-Adenosyl-L-methionine <-> Cobalt-precorrin 6 + S-Adenosyl-homocysteine + H+ in the cytosol. S-Adenosyl-L-Methionine:Cobalt-Precorrin-5B (C1)-Methyltransferase (EC 2.1.1.195), encoded by pth:PTH_0951 or fpra:CG447_11805.
- Adenosyl cobyrinate diamide + 4 H2O + 4 ATP + 4 L-Glutamine <-> Adenosylcobyric acid + 4 ADP + 4 Phosphate + 4 L-Glutamate + 4 H+ in the cytosol. adenosylcobyric acid synthase (glutamine-hydrolysing) (EC 6.3.5.10), encoded by fpra:CG447_11875.
- L-Glutamate1-semialdehyde <-> 5-Aminolevulinate in the cytosol. (S)-4-Amino-5-oxopentanoate 4,5-aminomutase (EC 5.4.3.8), encoded by ckp:ckrop_1905.
- Mg + Protoporphyrin + H2O + ATP <-> Mg-protoporphyrin IX + ADP + Phosphate + 3 H+ in the cytosol. Magnesium-protoporphyrin IX chelatase (EC 6.6.1.1), encoded by mka:MK0192 or ssan:NX02_18490.